Thermoanaerobacter sp. X514 (ModelSEED/ProjectNotebooks): Pyruvate metabolism
Organism: Thermoanaerobacter sp. X514
4 reactions and 4 genes.
The model file names no subsystems; reactions are grouped by the subsystem or pathway that their identifiers have in BiGG, VMH, KEGG or MetaCyc, so a group may be only a fragment of its pathway.

reaction | equation | compartment | EC | gene rule | PMID
rxn00159: (S)-Malate:NADP+ oxidoreductase(oxaloacetate-decarboxylating) | L-Malate + NAD → NADH + Pyruvate + CO2 | cytosol | 1.1.1.38, 1.1.1.39 | peg_809 | -
rxn00151: ATP:pyruvate,orthophosphate phosphotransferase | ATP + Pyruvate + H+ + Phosphate ⇌ AMP + Phosphoenolpyruvate + PPi | cytosol | 2.7.9.1 | peg_1317 | -
rxn00162: Oxaloacetate carboxy-lyase | H+ + Oxaloacetate → Pyruvate + CO2 | cytosol | 1.1.1.38, 1.1.1.40, 4.1.1.112 | peg_1806 | -
rxn00227: Acetyl phosphate phosphohydrolase | H2O + Acetylphosphate → Acetate + 2 H+ + Phosphate | cytosol | 3.6.1.7 | peg_1272 | -

Genes: peg_1317, peg_809, peg_1806, peg_1272